A KEGG organism pathway
Organism: Dyella sp. GSA-30 (Prokaryotes > Bacteria > other Gammaproteobacteria > Dyella) (part 4 of 8)
The steps and any description are KEGG's general ones. This genome's genes are matched to them by orthology.

## Reaction sequence 46
(3) 4-Amino-2-methyl-5-(phosphooxymethyl)pyrimidine <=> 4-Amino-5-hydroxymethyl-2-methylpyrimidine diphosphate. ATP + 4-Amino-2-methyl-5-(phosphooxymethyl)pyrimidine <=> ADP + 4-Amino-5-hydroxymethyl-2-methylpyrimidine diphosphate (R04509, EC 2.7.4.7). Catalysed by hydroxymethylpyrimidine/phosphomethylpyrimidine kinase: thiD.
(4) 4-Amino-5-hydroxymethyl-2-methylpyrimidine diphosphate + 4-Methyl-5-(2-phosphooxyethyl)thiazole <=> Thiamin monophosphate. 4-Amino-5-hydroxymethyl-2-methylpyrimidine diphosphate + 4-Methyl-5-(2-phosphooxyethyl)thiazole <=> Diphosphate + Thiamin monophosphate (R03223, EC 2.5.1.3). Catalysed by thiamine-phosphate pyrophosphorylase: thiE (DYGSA30_13900).

## Reaction sequence 47
(1) 1,6-Anhydro-N-acetyl-beta-muramate <=> N-Acetylmuramic acid 6-phosphate. ATP + 1,6-Anhydro-N-acetyl-beta-muramate + H2O <=> ADP + N-Acetylmuramic acid 6-phosphate (R12755, EC 2.7.1.170). Catalysed by anhydro-N-acetylmuramic acid kinase: anmK (DYGSA30_09790).
(2) N-Acetylmuramic acid 6-phosphate <=> N-Acetylmuramate. N-Acetylmuramic acid 6-phosphate + H2O <=> N-Acetylmuramate + Orthophosphate (R11785, EC 3.1.3.105). Catalysed by N-acetyl-D-muramate 6-phosphate phosphatase: gph (DYGSA30_21220).
(3) N-Acetylmuramate <=> N-Acetylmuramic acid alpha-1-phosphate. N-Acetylmuramate + ATP <=> N-Acetylmuramic acid alpha-1-phosphate + ADP (R11024, EC 2.7.1.221). Catalysed by N-acetylmuramate 1-kinase: DYGSA30_19770.
(4) N-Acetylmuramic acid alpha-1-phosphate <=> UDP-N-acetylmuramate. N-Acetylmuramic acid alpha-1-phosphate + UTP <=> UDP-N-acetylmuramate + Diphosphate (R11025, EC 2.7.7.99). Catalysed by N-acetyl-alpha-D-muramate 1-phosphate uridylyltransferase: glgC (DYGSA30_19760).

## Reaction sequence 48
(1) Chorismate <=> Prephenate (R01715, EC 5.4.99.5). Catalysed by chorismate mutase / prephenate dehydratase: pheA (DYGSA30_27910).
(2) Prephenate <=> Phenylpyruvate. Prephenate <=> Phenylpyruvate + H2O + CO2 (R01373, EC 4.2.1.51). Catalysed by chorismate mutase / prephenate dehydratase: pheA.
(3) Phenylpyruvate <=> L-Phenylalanine. L-Phenylalanine + 2-Oxoglutarate <=> Phenylpyruvate + L-Glutamate (R00694, EC 2.6.1.1, 2.6.1.57, 2.6.1.9). Catalysed by aspartate aminotransferase: DYGSA30_21900; histidinol-phosphate aminotransferase: hisC; aromatic-amino-acid transaminase: tyrB.

## Reaction sequence 49
(1) alpha-D-Glucose <=> alpha-D-Glucose 6-phosphate. Reaction R01786 (glk_1, glk_2, glk_3, glk_4), as in step 1 of reaction sequence 9.
(2) alpha-D-Glucose 6-phosphate <=> D-Glucose 1-phosphate. D-Glucose 1-phosphate <=> alpha-D-Glucose 6-phosphate (R00959, EC 5.4.2.2). Catalysed by phosphoglucomutase: DYGSA30_32410; phosphomannomutase / phosphoglucomutase: DYGSA30_09720, xanA (DYGSA30_16440).
(3) D-Glucose 1-phosphate <=> UDP-glucose. UTP + D-Glucose 1-phosphate <=> Diphosphate + UDP-glucose (R00289, EC 2.7.7.9). Catalysed by UTP--glucose-1-phosphate uridylyltransferase: galU (DYGSA30_34420).

## Reaction sequence 50
(1) Choline <=> Betaine aldehyde. Choline + Acceptor <=> Betaine aldehyde + Reduced acceptor (R01025, EC 1.1.99.1). Catalysed by choline dehydrogenase: betA (DYGSA30_44390).
(2) Betaine aldehyde <=> Betaine. Betaine aldehyde + NAD+ + H2O <=> Betaine + NADH + 2 H+ (R02565, EC 1.2.1.8). Catalysed by betaine-aldehyde dehydrogenase: betB (DYGSA30_44380). Alternatively: Betaine aldehyde + NADP+ + H2O <=> Betaine + NADPH + 2 H+ (R02566, EC 1.2.1.8). Catalysed by betaine-aldehyde dehydrogenase: betB.

## Reaction sequence 51
(1) Phosphatidate <=> CDP-diacylglycerol. CTP + Phosphatidate <=> Diphosphate + CDP-diacylglycerol (R01799, EC 2.7.7.41). Catalysed by phosphatidate cytidylyltransferase: cdsA (DYGSA30_41410).
(2) CDP-diacylglycerol <=> Phosphatidylserine. CDP-diacylglycerol + L-Serine <=> CMP + Phosphatidylserine (R01800, EC 2.7.8.8). Catalysed by CDP-diacylglycerol---serine O-phosphatidyltransferase: pssA_1 (DYGSA30_18010), pssA_2 (DYGSA30_35410).
(3) Phosphatidylserine <=> Phosphatidylethanolamine. Phosphatidylserine <=> Phosphatidylethanolamine + CO2 (R02055, EC 4.1.1.65). Catalysed by phosphatidylserine decarboxylase: psd (DYGSA30_23000).

## Reaction sequence 52
(1) D-Fructose 6-phosphate <=> D-Mannose 6-phosphate. D-Mannose 6-phosphate <=> D-Fructose 6-phosphate (R00772, EC 5.3.1.8). Catalysed by mannose-1-phosphate guanylyltransferase / mannose-6-phosphate isomerase: xanB (DYGSA30_16450).
(2) D-Mannose 6-phosphate <=> D-Mannose 1-phosphate (R01818, EC 5.4.2.8). Catalysed by phosphomannomutase / phosphoglucomutase: DYGSA30_09720, xanA.
(3) D-Mannose 1-phosphate <=> GDP-mannose. GTP + D-Mannose 1-phosphate <=> Diphosphate + GDP-mannose (R00885, EC 2.7.7.13). Catalysed by mannose-1-phosphate guanylyltransferase / mannose-6-phosphate isomerase: xanB.

## Reaction sequence 53
(1) GDP-mannose <=> GDP-4-dehydro-6-deoxy-D-mannose. GDP-mannose <=> GDP-4-dehydro-6-deoxy-D-mannose + H2O (R00888, EC 4.2.1.47). Catalysed by GDPmannose 4,6-dehydratase: gmd (DYGSA30_16520).
(2) GDP-4-dehydro-6-deoxy-D-mannose <=> GDP-6-deoxy-D-mannose. GDP-6-deoxy-D-mannose + NAD+ <=> GDP-4-dehydro-6-deoxy-D-mannose + NADH + H+ (R03397, EC 1.1.1.281). Catalysed by GDP-4-dehydro-6-deoxy-D-mannose reductase: rmd (DYGSA30_16510). Alternatively: GDP-6-deoxy-D-mannose + NADP+ <=> GDP-4-dehydro-6-deoxy-D-mannose + NADPH + H+ (R03399, EC 1.1.1.281). Catalysed by GDP-4-dehydro-6-deoxy-D-mannose reductase: rmd.

## Reaction sequence 54
(1) L-Serine + L-Homocysteine <=> L-Cystathionine. L-Serine + L-Homocysteine <=> L-Cystathionine + H2O (R01290, EC 4.2.1.22). Catalysed by cystathionine beta-synthase: cysB_1 (DYGSA30_16400).
(2) L-Cystathionine <=> L-Cysteine. L-Cystathionine + H2O <=> L-Cysteine + Ammonia + 2-Oxobutanoate (R01001, EC 4.4.1.1). Catalysed by cystathionine gamma-lyase: metB_1 (DYGSA30_16500).

## Reaction sequence 55
(1) L-Glutamate <=> gamma-L-Glutamyl-L-cysteine. ATP + L-Glutamate + L-Cysteine <=> ADP + Orthophosphate + gamma-L-Glutamyl-L-cysteine (R00894, EC 6.3.2.2). Catalysed by glutamate---cysteine ligase: gsh1 (DYGSA30_02550).
(2) gamma-L-Glutamyl-L-cysteine <=> Glutathione. ATP + gamma-L-Glutamyl-L-cysteine + Glycine <=> ADP + Orthophosphate + Glutathione (R00497, EC 6.3.2.3). Catalysed by glutathione synthase: gshB (DYGSA30_18390).

## Reaction sequence 56
(1) L-Proline <=> (S)-1-Pyrroline-5-carboxylate. L-Proline + Quinone <=> (S)-1-Pyrroline-5-carboxylate + Hydroquinone (R01253, EC 1.5.5.2). Catalysed by RHH-type transcriptional regulator, proline utilization regulon repressor / proline dehydrogenase / delta 1-pyrroline-5-carboxylate dehydrogenase: putA (DYGSA30_12030).
(2) (S)-1-Pyrroline-5-carboxylate <=> L-Glutamate 5-semialdehyde. L-Glutamate 5-semialdehyde <=> (S)-1-Pyrroline-5-carboxylate + H2O (R03314). Non-enzymatic.
(3) L-Glutamate 5-semialdehyde <=> L-Glutamate. L-Glutamate 5-semialdehyde + NADP+ + H2O <=> L-Glutamate + NADPH + H+ (R13148, EC 1.2.1.88). Catalysed by RHH-type transcriptional regulator, proline utilization regulon repressor / proline dehydrogenase / delta 1-pyrroline-5-carboxylate dehydrogenase: putA.

## Reaction sequence 57
(1) UDP-glucose <=> UDP-glucuronate. UDP-glucose + H2O + 2 NAD+ <=> UDP-glucuronate + 2 NADH + 2 H+ (R00286, EC 1.1.1.22). Catalysed by UDPglucose 6-dehydrogenase: ugd (DYGSA30_37740).
(2) UDP-glucuronate <=> UDP-D-galacturonate (R01385, EC 5.1.3.6). Catalysed by UDP-glucuronate 4-epimerase: DYGSA30_16210, DYGSA30_29510, DYGSA30_33260.

## Reaction sequence 58 (genes listed for only part of it)
(1) UDP-N-acetyl-alpha-D-glucosamine <=> UDP-3-O-(3-hydroxytetradecanoyl)-N-acetylglucosamine. (3R)-3-Hydroxytetradecanoyl-[acyl-carrier protein] + UDP-N-acetyl-alpha-D-glucosamine <=> Acyl-carrier protein + UDP-3-O-(3-hydroxytetradecanoyl)-N-acetylglucosamine (R04567, EC 2.3.1.129). Catalysed by UDP-N-acetylglucosamine acyltransferase: lpxA (DYGSA30_41470).
(2) UDP-3-O-(3-hydroxytetradecanoyl)-N-acetylglucosamine <=> UDP-3-O-(3-hydroxytetradecanoyl)-D-glucosamine. UDP-3-O-(3-hydroxytetradecanoyl)-N-acetylglucosamine + H2O <=> UDP-3-O-(3-hydroxytetradecanoyl)-D-glucosamine + Acetate (R04587, EC 3.5.1.108). Catalysed by UDP-3-O-[3-hydroxymyristoyl] N-acetylglucosamine deacetylase: lpxC (DYGSA30_46750).
(3) UDP-3-O-(3-hydroxytetradecanoyl)-D-glucosamine <=> UDP-2,3-bis(3-hydroxytetradecanoyl)glucosamine. UDP-3-O-(3-hydroxytetradecanoyl)-D-glucosamine + (3R)-3-Hydroxytetradecanoyl-[acyl-carrier protein] <=> UDP-2,3-bis(3-hydroxytetradecanoyl)glucosamine + Acyl-carrier protein (R04550, EC 2.3.1.191). Catalysed by UDP-3-O-[3-hydroxymyristoyl] glucosamine N-acyltransferase: lpxD (DYGSA30_41450).
(4) UDP-2,3-bis(3-hydroxytetradecanoyl)glucosamine <=> Lipid X. UDP-2,3-bis(3-hydroxytetradecanoyl)glucosamine + H2O <=> UMP + Lipid X (R04549, EC 3.6.1.54). Catalysed by UDP-2,3-diacylglucosamine hydrolase: lpxH (DYGSA30_24060).
(5) UDP-2,3-bis(3-hydroxytetradecanoyl)glucosamine + Lipid X <=> Lipid A disaccharide. UDP-2,3-bis(3-hydroxytetradecanoyl)glucosamine + Lipid X <=> UDP + Lipid A disaccharide (R04606, EC 2.4.1.182). Catalysed by lipid-A-disaccharide synthase: lpxB (DYGSA30_41480).
(6) Lipid A disaccharide <=> 2,3,2'3'-Tetrakis(3-hydroxytetradecanoyl)-D-glucosaminyl-1,6-beta-D-glucosamine 1,4'-bisphosphate. ATP + Lipid A disaccharide <=> ADP + 2,3,2'3'-Tetrakis(3-hydroxytetradecanoyl)-D-glucosaminyl-1,6-beta-D-glucosamine 1,4'-bisphosphate (R04657, EC 2.7.1.130). Catalysed by tetraacyldisaccharide 4'-kinase: lpxK (DYGSA30_26820).
(7) 2,3,2'3'-Tetrakis(3-hydroxytetradecanoyl)-D-glucosaminyl-1,6-beta-D-glucosamine 1,4'-bisphosphate <=> 3-Deoxy-D-manno-octulosonyl-lipid IV(A). 2,3,2'3'-Tetrakis(3-hydroxytetradecanoyl)-D-glucosaminyl-1,6-beta-D-glucosamine 1,4'-bisphosphate + CMP-3-deoxy-D-manno-octulosonate <=> 3-Deoxy-D-manno-octulosonyl-lipid IV(A) + CMP (R04658, EC 2.4.99.12). Catalysed by 3-deoxy-D-manno-octulosonic-acid transferase: kdtA (DYGSA30_13630).
(8) 3-Deoxy-D-manno-octulosonyl-lipid IV(A) <=> KDO2-lipid IVA. 3-Deoxy-D-manno-octulosonyl-lipid IV(A) + CMP-3-deoxy-D-manno-octulosonate <=> KDO2-lipid IVA + CMP (R05074, EC 2.4.99.13). Catalysed by 3-deoxy-D-manno-octulosonic-acid transferase: kdtA.
(9) KDO2-lipid IVA <=> Lauroyl-KDO2-lipid IV(A). Dodecanoyl-[acyl-carrier protein] + KDO2-lipid IVA <=> Lauroyl-KDO2-lipid IV(A) + Acyl-carrier protein (R05146, EC 2.3.1.241). Catalysed by Kdo2-lipid IVA lauroyltransferase/acyltransferase: htrB_1 (DYGSA30_03910), htrB_2 (DYGSA30_13610).
(10) Lauroyl-KDO2-lipid IV(A) <=> KDO2-lipid A. Reaction R05075. No gene is listed for this step.

## Reaction sequence 59 (genes listed for only part of it)
(1) L-Aspartate <=> 4-Phospho-L-aspartate. Reaction R00480 (lysA_2), as in step 1 of reaction sequence 10.
(2) 4-Phospho-L-aspartate <=> L-Aspartate 4-semialdehyde. Reaction R02291 (asd), as in step 2 of reaction sequence 10.
(3) L-Aspartate 4-semialdehyde <=> L-Homoserine. Reaction R01773 (DYGSA30_17130), as in step 3 of reaction sequence 27. Alternatively: Reaction R01775 (DYGSA30_17130), as in step 3 of reaction sequence 27.
(4) L-Homoserine <=> O-Succinyl-L-homoserine. Succinyl-CoA + L-Homoserine <=> CoA + O-Succinyl-L-homoserine (R01777, EC 2.3.1.46). Catalysed by homoserine O-acetyltransferase/O-succinyltransferase: metA (DYGSA30_17110), metX (DYGSA30_26470).
(5) O-Succinyl-L-homoserine <=> L-Cystathionine. O-Succinyl-L-homoserine + L-Cysteine <=> L-Cystathionine + Succinate (R03260, EC 2.5.1.48). Catalysed by cystathionine gamma-synthase: metB_2 (DYGSA30_17120).
(6) From the product of step 3: L-Homoserine <=> O-Phospho-L-homoserine. Reaction R01771 (thrB), as in step 4 of reaction sequence 27.
(7) O-Phospho-L-homoserine <=> L-Cystathionine. Reaction R13363. No gene is listed for this step.
(8) L-Cystathionine <=> L-Homocysteine. Reaction R01286. No gene is listed for this step.
(9) L-Homocysteine <=> L-Methionine. 5-Methyltetrahydrofolate + L-Homocysteine <=> Tetrahydrofolate + L-Methionine (R00946, EC 2.1.1.13). Catalysed by 5-methyltetrahydrofolate--homocysteine methyltransferase: metH2 (DYGSA30_24970), metH1 (DYGSA30_24980). Alternatively: 5-Methyltetrahydropteroyltri-L-glutamate + L-Homocysteine <=> Tetrahydropteroyltri-L-glutamate + L-Methionine (R04405, EC 2.1.1.14). Catalysed by 5-methyltetrahydropteroyltriglutamate--homocysteine methyltransferase: metE (DYGSA30_42180).

## Reaction sequence 60 (genes listed for only part of it)
(1) Acetyl-CoA <=> Pyruvate. Reaction R01196 or R10866. No gene is listed for this step.
(2) Pyruvate <=> Phosphoenolpyruvate. ATP + Pyruvate + H2O <=> AMP + Phosphoenolpyruvate + Orthophosphate (R00199, EC 2.7.9.2). Catalysed by pyruvate, water dikinase: ppsA (DYGSA30_37790).
(3) Phosphoenolpyruvate <=> Oxaloacetate. Orthophosphate + Oxaloacetate <=> H2O + Phosphoenolpyruvate + CO2 (R00345, EC 4.1.1.31). Catalysed by phosphoenolpyruvate carboxylase: ppc (DYGSA30_00420).
(4) Oxaloacetate <=> (S)-Malate. Reaction R00342 (mdh), as in step 10 of reaction sequence 3.
(5) (S)-Malate <=> Fumarate. Reaction R01082 (fumB, fumC), as in step 9 of reaction sequence 3.
(6) Fumarate <=> Succinate. Reaction R02164 (sdhA, sdhB, sdhC, sdhD), as in step 8 of reaction sequence 3.
(7) Succinate <=> Succinyl-CoA. Reaction R00405 (sucD, DYGSA30_46260, sucC_1, sucC_2), as in step 7 of reaction sequence 3.
(8) Succinyl-CoA <=> 2-Oxoglutarate. Reaction R01197. No gene is listed for this step.
(9) 2-Oxoglutarate <=> Isocitrate. Reaction R00267 (icd_1), as in step 3 of reaction sequence 3.
(10) Isocitrate <=> cis-Aconitate. Reaction R01900 (acnB, rpfA), as in step 2 of reaction sequence 3.
(11) cis-Aconitate <=> Citrate. Reaction R01325 (acnB, rpfA), as in step 2 of reaction sequence 3.
(12) Citrate <=> (3S)-Citryl-CoA. Reaction R01322. No gene is listed for this step.
(13) (3S)-Citryl-CoA <=> Oxaloacetate + Acetyl-CoA. Reaction R00354. No gene is listed for this step.

## Reaction sequence 61 (genes listed for only part of it)
(1) D-Glyceraldehyde 3-phosphate + Pyruvate <=> 1-Deoxy-D-xylulose 5-phosphate. Pyruvate + D-Glyceraldehyde 3-phosphate <=> 1-Deoxy-D-xylulose 5-phosphate + CO2 (R05636, EC 2.2.1.7). Catalysed by 1-deoxy-D-xylulose-5-phosphate synthase: dxs (DYGSA30_45170).
(2) 1-Deoxy-D-xylulose 5-phosphate <=> 2-C-Methyl-D-erythritol 4-phosphate. 2-C-Methyl-D-erythritol 4-phosphate + NADP+ <=> 1-Deoxy-D-xylulose 5-phosphate + NADPH + H+ (R05688, EC 1.1.1.267). Catalysed by 1-deoxy-D-xylulose-5-phosphate reductoisomerase: dxr (DYGSA30_41420).
(3) 2-C-Methyl-D-erythritol 4-phosphate <=> 4-(Cytidine 5'-diphospho)-2-C-methyl-D-erythritol. 2-C-Methyl-D-erythritol 4-phosphate + CTP <=> 4-(Cytidine 5'-diphospho)-2-C-methyl-D-erythritol + Diphosphate (R05633, EC 2.7.7.60). Catalysed by 2-C-methyl-D-erythritol 4-phosphate cytidylyltransferase: ispD (DYGSA30_38090).
(4) 4-(Cytidine 5'-diphospho)-2-C-methyl-D-erythritol <=> 2-Phospho-4-(cytidine 5'-diphospho)-2-C-methyl-D-erythritol. 4-(Cytidine 5'-diphospho)-2-C-methyl-D-erythritol + ATP <=> 2-Phospho-4-(cytidine 5'-diphospho)-2-C-methyl-D-erythritol + ADP (R05634, EC 2.7.1.148). Catalysed by 4-diphosphocytidyl-2-C-methyl-D-erythritol kinase: DYGSA30_42300.
(5) 2-Phospho-4-(cytidine 5'-diphospho)-2-C-methyl-D-erythritol <=> 2-C-Methyl-D-erythritol 2,4-cyclodiphosphate. 2-Phospho-4-(cytidine 5'-diphospho)-2-C-methyl-D-erythritol <=> 2-C-Methyl-D-erythritol 2,4-cyclodiphosphate + CMP (R05637, EC 4.6.1.12). Catalysed by 2-C-methyl-D-erythritol 2,4-cyclodiphosphate synthase: ispF (DYGSA30_38080).
(6) 2-C-Methyl-D-erythritol 2,4-cyclodiphosphate <=> 1-Hydroxy-2-methyl-2-butenyl 4-diphosphate. 2-C-Methyl-D-erythritol 2,4-cyclodiphosphate + 2 Reduced ferredoxin <=> 1-Hydroxy-2-methyl-2-butenyl 4-diphosphate + H2O + 2 Oxidized ferredoxin (R08689, EC 1.17.7.1). Catalysed by (E)-4-hydroxy-3-methylbut-2-enyl-diphosphate synthase: ispG (DYGSA30_37360). Alternatively: 1-Hydroxy-2-methyl-2-butenyl 4-diphosphate + H2O + Oxidized flavodoxin <=> 2-C-Methyl-D-erythritol 2,4-cyclodiphosphate + Reduced flavodoxin (R10859, EC 1.17.7.3). Catalysed by (E)-4-hydroxy-3-methylbut-2-enyl-diphosphate synthase: ispG.
(7) 1-Hydroxy-2-methyl-2-butenyl 4-diphosphate <=> Isopentenyl diphosphate. 1-Hydroxy-2-methyl-2-butenyl 4-diphosphate + 2 Reduced ferredoxin + 2 H+ <=> Isopentenyl diphosphate + 2 Oxidized ferredoxin + H2O (R05884, EC 1.17.7.4). Catalysed by 4-hydroxy-3-methylbut-2-en-1-yl diphosphate reductase: ispH (DYGSA30_24600).
(8) Isopentenyl diphosphate <=> Dimethylallyl diphosphate. Reaction R01123. No gene is listed for this step.

## Reaction sequence 62 (genes listed for only part of it)
(1) Chorismate <=> 4-Hydroxybenzoate. Reaction R01302. No gene is listed for this step.
(2) 4-Hydroxybenzoate + all-trans-Polyprenyl diphosphate <=> 4-Hydroxy-3-polyprenylbenzoate. all-trans-Polyprenyl diphosphate + 4-Hydroxybenzoate <=> 4-Hydroxy-3-polyprenylbenzoate + Diphosphate (R05000, EC 2.5.1.39). Catalysed by 4-hydroxybenzoate polyprenyltransferase: ubiA (DYGSA30_10220).
(3) 4-Hydroxy-3-polyprenylbenzoate <=> 2-Polyprenylphenol. Reaction R04985. No gene is listed for this step.
(4) 2-Polyprenylphenol <=> 2-Polyprenyl-6-hydroxyphenol. 2-Polyprenylphenol + NADPH + H+ + Oxygen <=> 2-Polyprenyl-6-hydroxyphenol + NADP+ + H2O (R08768, EC 1.14.13.240). Catalysed by 2-polyprenylphenol 6-hydroxylase: visC (DYGSA30_46590).
(5) 2-Polyprenyl-6-hydroxyphenol <=> 2-Polyprenyl-6-methoxyphenol. 2-Polyprenyl-6-hydroxyphenol + S-Adenosyl-L-methionine <=> 2-Polyprenyl-6-methoxyphenol + S-Adenosyl-L-homocysteine (R08769, EC 2.1.1.222). Catalysed by 2-polyprenyl-6-hydroxyphenyl methylase / 3-demethylubiquinone-9 3-methyltransferase: ubiG_1 (DYGSA30_21210), ubiG_2 (DYGSA30_29410).
(6) 2-Polyprenyl-6-methoxyphenol <=> 2-Methoxy-6-all-trans-polyprenyl-1,4-benzoquinol. 2-Polyprenyl-6-methoxyphenol + Oxygen <=> 2-Methoxy-6-all-trans-polyprenyl-1,4-benzoquinol + H2O (R12658, EC 1.14.13.-). Catalysed by 2-octaprenyl-6-methoxyphenol hydroxylase: ubiH (DYGSA30_46600).
(7) 2-Methoxy-6-all-trans-polyprenyl-1,4-benzoquinol <=> 5-Methoxy-2-methyl-3-(all-trans-polyprenyl)benzene-1,4-diol. S-Adenosyl-L-methionine + 2-Methoxy-6-all-trans-polyprenyl-1,4-benzoquinol <=> S-Adenosyl-L-homocysteine + 5-Methoxy-2-methyl-3-(all-trans-polyprenyl)benzene-1,4-diol (R09737, EC 2.1.1.201). Catalysed by demethylmenaquinone methyltransferase / 2-methoxy-6-polyprenyl-1,4-benzoquinol methylase: ubiE (DYGSA30_02940).
(8) 5-Methoxy-2-methyl-3-(all-trans-polyprenyl)benzene-1,4-diol <=> 3-Demethylubiquinol. 5-Methoxy-2-methyl-3-(all-trans-polyprenyl)benzene-1,4-diol + Reduced acceptor + Oxygen <=> 3-Demethylubiquinol + Acceptor + H2O (R12067, EC 1.14.99.60). Catalysed by 3-demethoxyubiquinol 3-hydroxylase: coq7 (DYGSA30_15190).
(9) 3-Demethylubiquinol <=> Ubiquinol. S-Adenosyl-L-methionine + 3-Demethylubiquinol <=> S-Adenosyl-L-homocysteine + Ubiquinol (R12657, EC 2.1.1.64). Catalysed by 2-polyprenyl-6-hydroxyphenyl methylase / 3-demethylubiquinone-9 3-methyltransferase: ubiG_1, ubiG_2.

## Reaction sequence 63 (genes listed for only part of it)
(1) Chorismate <=> 2-Amino-2-deoxyisochorismate. 2-Amino-2-deoxyisochorismate + L-Glutamate <=> Chorismate + L-Glutamine (R08956, EC 2.6.1.86). Catalysed by 2-amino-4-deoxychorismate synthase: phzE1 (DYGSA30_26140).
(2) 2-Amino-2-deoxyisochorismate <=> (5S,6S)-6-Amino-5-hydroxycyclohexa-1,3-diene-1-carboxylate. 2-Amino-2-deoxyisochorismate + H2O <=> (5S,6S)-6-Amino-5-hydroxycyclohexa-1,3-diene-1-carboxylate + Pyruvate (R11463, EC 3.3.2.15). Catalysed by trans-2,3-dihydro-3-hydroxyanthranilic acid synthase: phzD1 (DYGSA30_26150).
(3) (5S,6S)-6-Amino-5-hydroxycyclohexa-1,3-diene-1-carboxylate <=> (1R,6S)-6-Amino-5-oxocyclohex-2-ene-1-carboxylate (R09707, EC 5.3.3.17). Catalysed by trans-2,3-dihydro-3-hydroxyanthranilate isomerase: phzF2 (DYGSA30_26110).
(4) (1R,6S)-6-Amino-5-oxocyclohex-2-ene-1-carboxylate <=> (1R,5aS,6R)-4a-Hydroxy-1,4,4a,5,5a,6,9,10a-octahydrophenazine-1,6-dicarboxylate. 2 (1R,6S)-6-Amino-5-oxocyclohex-2-ene-1-carboxylate <=> (1R,5aS,6R)-4a-Hydroxy-1,4,4a,5,5a,6,9,10a-octahydrophenazine-1,6-dicarboxylate + H2O (R11568). Catalysed by phenazine biosynthesis protein: phzB1 (DYGSA30_26100).
(5) (1R,5aS,6R)-4a-Hydroxy-1,4,4a,5,5a,6,9,10a-octahydrophenazine-1,6-dicarboxylate <=> (1R,6R)-1,4,5,5a,6,9-Hexahydrophenazine-1,6-dicarboxylate. (1R,5aS,6R)-4a-Hydroxy-1,4,4a,5,5a,6,9,10a-octahydrophenazine-1,6-dicarboxylate <=> (1R,6R)-1,4,5,5a,6,9-Hexahydrophenazine-1,6-dicarboxylate + H2O (R11569). Catalysed by phenazine biosynthesis protein: phzB1.
(6) (1R,6R)-1,4,5,5a,6,9-Hexahydrophenazine-1,6-dicarboxylate <=> (1R,10aS)-1,4,10,10a-Tetrahydrophenazine-1-carboxylate. (1R,6R)-1,4,5,5a,6,9-Hexahydrophenazine-1,6-dicarboxylate + Oxygen <=> (1R,10aS)-1,4,10,10a-Tetrahydrophenazine-1-carboxylate + Hydrogen peroxide + CO2 (R11570). Non-enzymatic.
(7) (1R,10aS)-1,4,10,10a-Tetrahydrophenazine-1-carboxylate <=> (10aS)-10,10a-Dihydrophenazine-1-carboxylate. (1R,10aS)-1,4,10,10a-Tetrahydrophenazine-1-carboxylate + Oxygen <=> (10aS)-10,10a-Dihydrophenazine-1-carboxylate + Hydrogen peroxide (R11491, EC 1.10.3.16). Catalysed by dihydrophenazinedicarboxylate synthase: phzG1 (DYGSA30_26120).
(8) (10aS)-10,10a-Dihydrophenazine-1-carboxylate <=> 5,10-Dihydrophenazine-1-carboxylate (R11576). Non-enzymatic.
(9) 5,10-Dihydrophenazine-1-carboxylate <=> Phenazine-1-carboxylate. 5,10-Dihydrophenazine-1-carboxylate + Oxygen <=> Phenazine-1-carboxylate + Hydrogen peroxide (R11577). Non-enzymatic.
(10) Phenazine-1-carboxylate <=> 5-Methylphenazine-1-carboxylate. Reaction R11533. No gene is listed for this step.
(11) 5-Methylphenazine-1-carboxylate <=> Pyocyanine. 5-Methylphenazine-1-carboxylate + NADH + Oxygen <=> Pyocyanine + NAD+ + CO2 + H2O (R11346, EC 1.14.13.218). Catalysed by 5-methylphenazine-1-carboxylate 1-monooxygenase: phzS (DYGSA30_26190).

## Reaction sequence 64 (genes listed for only part of it)
(1) L-Tryptophan <=> L-Formylkynurenine. L-Tryptophan + Oxygen <=> L-Formylkynurenine (R00678, EC 1.13.11.11). Catalysed by tryptophan 2,3-dioxygenase: kynA (DYGSA30_16090).
(2) L-Formylkynurenine <=> L-Kynurenine. Reaction R01959. No gene is listed for this step.
(3) L-Kynurenine <=> 3-Hydroxy-L-kynurenine. L-Kynurenine + Oxygen + NADPH + H+ <=> 3-Hydroxy-L-kynurenine + NADP+ + H2O (R01960, EC 1.14.13.9). Catalysed by kynurenine 3-monooxygenase: kmo (DYGSA30_26580).
(4) 3-Hydroxy-L-kynurenine <=> 3-Hydroxyanthranilate. 3-Hydroxy-L-kynurenine + H2O <=> 3-Hydroxyanthranilate + L-Alanine (R02668, EC 3.7.1.3). Catalysed by kynureninase: kynU (DYGSA30_21390).
(5) 3-Hydroxyanthranilate <=> 2-Amino-3-carboxymuconate semialdehyde. 3-Hydroxyanthranilate + Oxygen <=> 2-Amino-3-carboxymuconate semialdehyde (R02665, EC 1.13.11.6). Catalysed by 3-hydroxyanthranilate 3,4-dioxygenase: nbaC (DYGSA30_38220).
(6) 2-Amino-3-carboxymuconate semialdehyde <=> Quinolinate. Quinolinate + H2O <=> 2-Amino-3-carboxymuconate semialdehyde (R04293). Non-enzymatic.
(7) Quinolinate <=> Nicotinate D-ribonucleotide. Nicotinate D-ribonucleotide + Diphosphate + CO2 <=> Quinolinate + 5-Phospho-alpha-D-ribose 1-diphosphate (R03348, EC 2.4.2.19). Catalysed by nicotinate-nucleotide pyrophosphorylase (carboxylating): DYGSA30_19270.
(8) Nicotinate D-ribonucleotide <=> Deamino-NAD+. ATP + Nicotinate D-ribonucleotide <=> Diphosphate + Deamino-NAD+ (R03005, EC 2.7.7.18). Catalysed by nicotinate-nucleotide adenylyltransferase: nadD (DYGSA30_20520).
(9) Deamino-NAD+ <=> NAD+. ATP + Deamino-NAD+ + L-Glutamine + H2O <=> AMP + Diphosphate + NAD+ + L-Glutamate (R00257, EC 6.3.5.1). Catalysed by NAD+ synthase (glutamine-hydrolysing): nadE (DYGSA30_45860).

## Reaction sequence 65
(1) L-Glutamine <=> Carbamoyl phosphate. 2 ATP + L-Glutamine + HCO3- + H2O <=> 2 ADP + Orthophosphate + L-Glutamate + Carbamoyl phosphate (R00575, EC 6.3.5.5). Catalysed by carbamoyl-phosphate synthase large subunit: carB (DYGSA30_34550); carbamoyl-phosphate synthase small subunit: carA (DYGSA30_34560).
(2) Carbamoyl phosphate <=> N-Carbamoyl-L-aspartate. Carbamoyl phosphate + L-Aspartate <=> Orthophosphate + N-Carbamoyl-L-aspartate (R01397, EC 2.1.3.2). Catalysed by aspartate carbamoyltransferase catalytic subunit: pyrB (DYGSA30_18350).
(3) N-Carbamoyl-L-aspartate <=> (S)-Dihydroorotate. (S)-Dihydroorotate + H2O <=> N-Carbamoyl-L-aspartate (R01993, EC 3.5.2.3). Catalysed by dihydroorotase: pyrC (DYGSA30_21260).
(4) (S)-Dihydroorotate <=> Orotate. (S)-Dihydroorotate + Quinone <=> Orotate + Hydroquinone (R01868, EC 1.3.5.2). Catalysed by dihydroorotate dehydrogenase: pyrD (DYGSA30_25740).
(5) Orotate + 5-Phospho-alpha-D-ribose 1-diphosphate <=> Orotidine 5'-phosphate. Orotidine 5'-phosphate + Diphosphate <=> Orotate + 5-Phospho-alpha-D-ribose 1-diphosphate (R01870, EC 2.4.2.10). Catalysed by orotate phosphoribosyltransferase: pyrE (DYGSA30_09740).
(6) Orotidine 5'-phosphate <=> UMP. Orotidine 5'-phosphate <=> UMP + CO2 (R00965, EC 4.1.1.23). Catalysed by orotidine-5'-phosphate decarboxylase: pyrF (DYGSA30_17570).

## Reaction sequence 66 (genes listed for only part of it)
(1) L-Tryptophan <=> L-Formylkynurenine. Reaction R00678 (kynA), as in step 1 of reaction sequence 64.
(2) L-Formylkynurenine <=> L-Kynurenine. Reaction R01959. No gene is listed for this step.
(3) L-Kynurenine <=> 3-Hydroxy-L-kynurenine. Reaction R01960 (kmo), as in step 3 of reaction sequence 64.
(4) 3-Hydroxy-L-kynurenine <=> 3-Hydroxyanthranilate. Reaction R02668 (kynU), as in step 4 of reaction sequence 64.
(5) 3-Hydroxyanthranilate <=> 2-Amino-3-carboxymuconate semialdehyde. Reaction R02665 (nbaC), as in step 5 of reaction sequence 64.
(6) 2-Amino-3-carboxymuconate semialdehyde <=> 2-Aminomuconate semialdehyde. 2-Amino-3-carboxymuconate semialdehyde <=> 2-Aminomuconate semialdehyde + CO2 (R04323, EC 4.1.1.45). Catalysed by aminocarboxymuconate-semialdehyde decarboxylase: DYGSA30_21410, DYGSA30_46230.
(7) 2-Aminomuconate semialdehyde <=> 2-Aminomuconate. 2-Aminomuconate semialdehyde + NAD+ + H2O <=> 2-Aminomuconate + H+ + NADH (R03889, EC 1.2.1.32). Catalysed by aminomuconate-semialdehyde/2-hydroxymuconate-6-semialdehyde dehydrogenase: DYGSA30_20930.

## Reaction sequence 67 (genes listed for only part of it)
(1) Sulfur-carrier protein <=> Adenylyl-[sulfur-carrier protein]. Reaction R07459. No gene is listed for this step.
(2) Adenylyl-[sulfur-carrier protein] <=> Thiocarboxy-[sulfur-carrier protein]. Reaction R07461. No gene is listed for this step.
(3) New starting compound: L-Tyrosine <=> Iminoglycine. Reaction R10246. No gene is listed for this step.
(4) 1-Deoxy-D-xylulose 5-phosphate + Iminoglycine + Thiocarboxy-[sulfur-carrier protein] <=> 2-[(2R,5Z)-2-Carboxy-4-methylthiazol-5(2H)-ylidene]ethyl phosphate. 1-Deoxy-D-xylulose 5-phosphate + Iminoglycine + Thiocarboxy-[sulfur-carrier protein] <=> 2-[(2R,5Z)-2-Carboxy-4-methylthiazol-5(2H)-ylidene]ethyl phosphate + Sulfur-carrier protein + 2 H2O (R10247, EC 2.8.1.10). Catalysed by thiazole synthase: thiG (DYGSA30_00830).
(5) 2-[(2R,5Z)-2-Carboxy-4-methylthiazol-5(2H)-ylidene]ethyl phosphate <=> 2-(2-Carboxy-4-methylthiazol-5-yl)ethyl phosphate. Reaction R09977. No gene is listed for this step.
(6) New starting compound: Aminoimidazole ribotide <=> 4-Amino-2-methyl-5-(phosphooxymethyl)pyrimidine. Aminoimidazole ribotide + S-Adenosyl-L-methionine <=> 4-Amino-2-methyl-5-(phosphooxymethyl)pyrimidine + 5'-Deoxyadenosine + L-Methionine + Formate + CO (R03472, EC 4.1.99.17). Catalysed by phosphomethylpyrimidine synthase: thiC (DYGSA30_13680).
(7) 4-Amino-2-methyl-5-(phosphooxymethyl)pyrimidine <=> 4-Amino-5-hydroxymethyl-2-methylpyrimidine diphosphate. Reaction R04509 (thiD), as in step 3 of reaction sequence 46.
(8) 4-Amino-5-hydroxymethyl-2-methylpyrimidine diphosphate + 2-(2-Carboxy-4-methylthiazol-5-yl)ethyl phosphate <=> Thiamin monophosphate. 4-Amino-5-hydroxymethyl-2-methylpyrimidine diphosphate + 2-(2-Carboxy-4-methylthiazol-5-yl)ethyl phosphate <=> Thiamin monophosphate + Diphosphate + CO2 (R10712, EC 2.5.1.3). Catalysed by thiamine-phosphate pyrophosphorylase: thiE.
(9) Thiamin monophosphate <=> Thiamin diphosphate. ATP + Thiamin monophosphate <=> ADP + Thiamin diphosphate (R00617, EC 2.7.4.16). Catalysed by thiamine-monophosphate kinase: thiL (DYGSA30_17720).

## Reaction sequence 68 (genes listed for only part of it)
(1) D-Erythrose 4-phosphate <=> 4-Phospho-D-erythronate. Reaction R01825. No gene is listed for this step.
(2) 4-Phospho-D-erythronate <=> 2-Oxo-3-hydroxy-4-phosphobutanoate. Reaction R04210. No gene is listed for this step.
(3) 2-Oxo-3-hydroxy-4-phosphobutanoate <=> O-Phospho-4-hydroxy-L-threonine. O-Phospho-4-hydroxy-L-threonine + 2-Oxoglutarate <=> 2-Oxo-3-hydroxy-4-phosphobutanoate + L-Glutamate (R05085, EC 2.6.1.52). Catalysed by phosphoserine aminotransferase: serC (DYGSA30_27900).
(4) O-Phospho-4-hydroxy-L-threonine <=> 2-Amino-3-oxo-4-phosphonooxybutyrate. O-Phospho-4-hydroxy-L-threonine + NAD+ <=> 2-Amino-3-oxo-4-phosphonooxybutyrate + NADH + H+ (R05681, EC 1.1.1.262). Catalysed by 4-hydroxythreonine-4-phosphate dehydrogenase: pdxA (DYGSA30_46680).
(5) 2-Amino-3-oxo-4-phosphonooxybutyrate <=> 3-Amino-2-oxopropyl phosphate. 2-Amino-3-oxo-4-phosphonooxybutyrate <=> 3-Amino-2-oxopropyl phosphate + CO2 (R07406, EC 1.1.1.262). Catalysed by 4-hydroxythreonine-4-phosphate dehydrogenase: pdxA.
(6) 3-Amino-2-oxopropyl phosphate <=> Pyridoxine phosphate. 3-Amino-2-oxopropyl phosphate + 1-Deoxy-D-xylulose 5-phosphate <=> Pyridoxine phosphate + Orthophosphate + 2 H2O (R05838, EC 2.6.99.2). Catalysed by pyridoxine 5-phosphate synthase: pdxJ (DYGSA30_07910).
(7) Pyridoxine phosphate <=> Pyridoxal phosphate. Pyridoxine phosphate + Oxygen <=> Hydrogen peroxide + Pyridoxal phosphate (R00278, EC 1.4.3.5). Catalysed by pyridoxamine 5'-phosphate oxidase: pdxH (DYGSA30_18200).

## Reaction sequence 69 (genes listed for only part of it)
(1) Acetyl-CoA <=> Acetoacetyl-CoA. Reaction R00238 (yfcY, DYGSA30_18340, atoB, fadA), as in step 28 of reaction sequence 2.
(2) Acetoacetyl-CoA + Acetyl-CoA <=> (S)-3-Hydroxy-3-methylglutaryl-CoA. Reaction R01978. No gene is listed for this step.
(3) (S)-3-Hydroxy-3-methylglutaryl-CoA <=> Acetoacetate + Acetyl-CoA. Reaction R01360 (mvaB), as in step 8 of reaction sequence 16.
(4) Acetoacetate <=> (R)-3-Hydroxybutanoate. (R)-3-Hydroxybutanoate + NAD+ <=> Acetoacetate + NADH + H+ (R01361, EC 1.1.1.30). Catalysed by 3-hydroxybutyrate dehydrogenase: bdhA-1 (DYGSA30_09460).
(5) From the product of step 3: Acetoacetate <=> Acetone. Acetoacetate <=> Acetone + CO2 (R01366, EC 4.1.1.4). Catalysed by acetoacetate decarboxylase: adc (DYGSA30_40220).

## Reaction sequence 70 (genes listed for only part of it)
(1) GTP <=> (8S)-3',8-Cyclo-7,8-dihydroguanosine 5'-triphosphate. GTP + S-Adenosyl-L-methionine + Reduced acceptor <=> (8S)-3',8-Cyclo-7,8-dihydroguanosine 5'-triphosphate + 5'-Deoxyadenosine + L-Methionine + Acceptor (R09394, EC 4.1.99.22). Catalysed by GTP 3',8-cyclase: moaA (DYGSA30_33840).
(2) (8S)-3',8-Cyclo-7,8-dihydroguanosine 5'-triphosphate <=> Precursor Z. (8S)-3',8-Cyclo-7,8-dihydroguanosine 5'-triphosphate + H2O <=> Precursor Z + Diphosphate (R11372, EC 4.6.1.17). Catalysed by cyclic pyranopterin monophosphate synthase: moaC (DYGSA30_28880).
(3) Precursor Z <=> Molybdopterin. Precursor Z + 2 Thiocarboxy-[sulfur-carrier protein] <=> Molybdopterin + 2 Sulfur-carrier protein (R09395, EC 2.8.1.12). Catalysed by molybdopterin synthase catalytic subunit: moaE (DYGSA30_33820).
(4) Molybdopterin <=> Adenylated molybdopterin. Reaction R09726. No gene is listed for this step.

Name of this pathway: Metabolic pathways - Dyella sp. GSA-30
KEGG pathway dyg01100
